AGORA2 Enterococcus casseliflavus EC10: Transport, extracellular (part 1 of 2)
Organism: Enterococcus casseliflavus EC10
140 reactions and 209 genes.

1. 1,5-Diaminopentane (cadaverine) export (15DAPt)
   1,5-Diaminopentane [cytosol] => 1,5-Diaminopentane [extracellular space]

2. 5-Fluorouracil transport via Faciliated Diffusion (5FURAt)
   5-Fluorouracil [extracellular space] <=> 5-Fluorouracil [cytosol]

3. Acetaldehyde Reversible Transport (ACALDt)
   Acetaldehyde [extracellular space] <=> Acetaldehyde [cytosol]

4. N-acetylglucosamine transport via proton symport irreversible (ACGAMt2)
   N-acetyl-D-glucosamine [extracellular space] + H+ [extracellular space] => N-acetyl-D-glucosamine [cytosol] + H+ [cytosol]

5. N-Acetyl-D-glucosamine transport via PEP:Pyr PTS (ACGApts), EC 2.7.1.69
   N-acetyl-D-glucosamine [extracellular space] + Phosphoenolpyruvate [cytosol] => N-acetyl-D-glucosamine 6-phosphate(2-) [cytosol] + Pyruvate [cytosol]
   Genes: ECAG_RS03665 and unknown gene and (ECAG_RS05955 or ECAG_RS07670) and (ECAG_RS05955 or ECAG_RS07670)

6. acetate transporter (ACtr)
   Acetate [extracellular space] <=> Acetate [cytosol]

7. Adenosylcobalamin transport via ABC system (ADOCBLabc)
   Adenosylcobalamin [extracellular space] + ATP [cytosol] + H2O [cytosol] => Adenosylcobalamin [cytosol] + ADP [cytosol] + H+ [cytosol] + phosphate [cytosol]
   Genes: 565654.4.514_58.peg

8. L-alanyl-L-aspartate transport via ABC system (ALAASPabc)
   L-alanyl-L-aspartate [extracellular space] + ATP [cytosol] + H2O [cytosol] => ADP [cytosol] + L-alanyl-L-aspartate [cytosol] + H+ [cytosol] + phosphate [cytosol]
   Genes: (ECAG_RS07175 or ECAG_RS09695 or ECAG_RS02085) or (ECAG_RS07165 or ECAG_RS09685) or (ECAG_RS09690 or ECAG_RS07180) or (ECAG_RS09670 or ECAG_RS12050 or ECAG_RS01385 or ECAG_RS01310 or ECAG_RS02065 or ECAG_RS02685 or ECAG_RS01010 or ECAG_RS07160)

9. L-alanyl-L-glutamine transport via ABC system (ALAGLNabc)
   L-alanyl-L-glutamine [extracellular space] + ATP [cytosol] + H2O [cytosol] => ADP [cytosol] + L-alanyl-L-glutamine [cytosol] + H+ [cytosol] + phosphate [cytosol]
   Genes: (ECAG_RS02085 or ECAG_RS09695 or ECAG_RS07175) or (ECAG_RS07165 or ECAG_RS09685) or (ECAG_RS07180 or ECAG_RS09690) or (ECAG_RS01310 or ECAG_RS02065 or ECAG_RS09670 or ECAG_RS12050 or ECAG_RS01385 or ECAG_RS01010 or ECAG_RS07160 or ECAG_RS02685)

10. L-alanyl-L-glutamate transport via ABC system (ALAGLUabc)
   L-alanyl-L-glutamate [extracellular space] + ATP [cytosol] + H2O [cytosol] => ADP [cytosol] + L-alanyl-L-glutamate [cytosol] + H+ [cytosol] + phosphate [cytosol]
   Genes: (ECAG_RS02085 or ECAG_RS09695 or ECAG_RS07175) or (ECAG_RS09685 or ECAG_RS07165) or (ECAG_RS09690 or ECAG_RS07180) or (ECAG_RS02065 or ECAG_RS01310 or ECAG_RS01385 or ECAG_RS12050 or ECAG_RS09670 or ECAG_RS01010 or ECAG_RS07160 or ECAG_RS02685)

11. L-alanylglycine transport via ABC system (ALAGLYabc)
   L-alanylglycine [extracellular space] + ATP [cytosol] + H2O [cytosol] => ADP [cytosol] + L-alanylglycine [cytosol] + H+ [cytosol] + phosphate [cytosol]
   Genes: (ECAG_RS02085 or ECAG_RS07175 or ECAG_RS09695) or (ECAG_RS09685 or ECAG_RS07165) or (ECAG_RS09690 or ECAG_RS07180) or (ECAG_RS07160 or ECAG_RS01010 or ECAG_RS02685 or ECAG_RS02065 or ECAG_RS01310 or ECAG_RS01385 or ECAG_RS12050 or ECAG_RS09670)

12. L-alanyl-L-histidine transport via ABC system (ALAHISabc)
   L-alanyl-L-histidine [extracellular space] + ATP [cytosol] + H2O [cytosol] => ADP [cytosol] + L-alanyl-L-histidine [cytosol] + H+ [cytosol] + phosphate [cytosol]
   Genes: (ECAG_RS09695 or ECAG_RS07175 or ECAG_RS02085) or (ECAG_RS09685 or ECAG_RS07165) or (ECAG_RS09690 or ECAG_RS07180) or (ECAG_RS02685 or ECAG_RS07160 or ECAG_RS01010 or ECAG_RS12050 or ECAG_RS01385 or ECAG_RS09670 or ECAG_RS01310 or ECAG_RS02065)

13. L-alanyl-L-leucine transport via ABC system (ALALEUabc)
   L-alanyl-L-leucine [extracellular space] + ATP [cytosol] + H2O [cytosol] => ADP [cytosol] + L-alanyl-L-leucine [cytosol] + H+ [cytosol] + phosphate [cytosol]
   Genes: (ECAG_RS09695 or ECAG_RS07175 or ECAG_RS02085) or (ECAG_RS07165 or ECAG_RS09685) or (ECAG_RS07180 or ECAG_RS09690) or (ECAG_RS09670 or ECAG_RS01385 or ECAG_RS12050 or ECAG_RS02065 or ECAG_RS01310 or ECAG_RS02685 or ECAG_RS07160 or ECAG_RS01010)

14. L-alanyl-L-threonine transport via ABC system (ALATHRabc)
   L-alanyl-L-threonine [extracellular space] + ATP [cytosol] + H2O [cytosol] => ADP [cytosol] + L-alanyl-L-threonine [cytosol] + H+ [cytosol] + phosphate [cytosol]
   Genes: (ECAG_RS02085 or ECAG_RS07175 or ECAG_RS09695) or (ECAG_RS07165 or ECAG_RS09685) or (ECAG_RS07180 or ECAG_RS09690) or (ECAG_RS02685 or ECAG_RS07160 or ECAG_RS01010 or ECAG_RS09670 or ECAG_RS12050 or ECAG_RS01385 or ECAG_RS01310 or ECAG_RS02065)

15. arbutin transport via PEP:Pyr PTS (ARBTpts)
   Arbutin [extracellular space] + Phosphoenolpyruvate [cytosol] => Arbutin 6-phosphate [cytosol] + Pyruvate [cytosol]
   Genes: ECAG_RS03665 and unknown gene and (ECAG_RS00360 or ECAG_RS01025 or ECAG_RS15020 or ECAG_RS14895 or ECAG_RS02700 or ECAG_RS01145 or ECAG_RS10895 or ECAG_RS02885 or ECAG_RS02255 or ECAG_RS03385 or ECAG_RS07675 or ECAG_RS10675) and (ECAG_RS10675 or ECAG_RS07675 or ECAG_RS03385 or ECAG_RS02885 or ECAG_RS02255 or ECAG_RS10895 or ECAG_RS01145 or ECAG_RS02700 or ECAG_RS14895 or ECAG_RS15020 or ECAG_RS01025 or ECAG_RS00360) and (ECAG_RS00360 or ECAG_RS02700 or ECAG_RS14895 or ECAG_RS01025 or ECAG_RS15020 or ECAG_RS10895 or ECAG_RS01145 or ECAG_RS10675 or ECAG_RS07675 or ECAG_RS03385 or ECAG_RS02885 or ECAG_RS02255)

16. L-arabinose transport via ABC system (ARBabc), EC 3.6.3.17
   L-arabinose [extracellular space] + ATP [cytosol] + H2O [cytosol] => ADP [cytosol] + L-arabinose [cytosol] + H+ [cytosol] + phosphate [cytosol]
   Genes: (ECAG_RS01930 and ECAG_RS01920 and ECAG_RS01925) or ECAG_RS06545 or ECAG_RS06565 or ECAG_RS06560 or (ECAG_RS02285 and unknown genes or ECAG_RS06555

17. arsenobetaine transport in via ABC system (ARSENBabc)
   Arsenobetaine [extracellular space] + ATP [cytosol] + H2O [cytosol] => ADP [cytosol] + Arsenobetaine [cytosol] + H+ [cytosol] + phosphate [cytosol]
   Genes: ECAG_RS11290 and ECAG_RS11295 and ECAG_RS11295

18. Calcium transport via proton antiport, irreversible (CAt4i)
   calcium(2+) [extracellular space] + H+ [cytosol] => calcium(2+) [cytosol] + H+ [extracellular space]

19. Cob(1)alamin transport via ABC system (CBL1abc), EC 3.6.3.33
   ATP [cytosol] + Cob(I)alamin [extracellular space] + H2O [cytosol] => ADP [cytosol] + Cob(I)alamin [cytosol] + H+ [cytosol] + phosphate [cytosol]
   Genes: unknown gene and ECAG_RS14945 and ECAG_RS14935 and unknown gene

20. Cob(II)alamin transport via ABC system (CBL2abc)
   ATP [cytosol] + Cob(II)alamin [extracellular space] + H2O [cytosol] => ADP [cytosol] + Cob(II)alamin [cytosol] + H+ [cytosol] + phosphate [cytosol]
   Genes: ECAG_RS14945 and unknown gene and ECAG_RS14935

21. cadmium transport out via ABC system (CD2abc1), EC 3.6.3.3, 3.6.3.46
   ATP [cytosol] + Cadmium [cytosol] + H2O [cytosol] => ADP [cytosol] + Cadmium [extracellular space] + H+ [cytosol] + phosphate [cytosol]
   Genes: ECAG_RS07885 or ECAG_RS05245 or ECAG_RS09895 or ECAG_RS11880

22. cellobiose transport via PEPPyr PTS (CELBpts)
   cellobiose [extracellular space] + Phosphoenolpyruvate [cytosol] => 6-Phospho-beta-D-glucosyl-(1,4)-D-glucose [cytosol] + Pyruvate [cytosol]
   Genes: ((ECAG_RS09890 or ECAG_RS00970 or ECAG_RS02810 or ECAG_RS12075 or ECAG_RS00840 or ECAG_RS05785 or ECAG_RS07875 or ECAG_RS05980 or ECAG_RS07865 or ECAG_RS05920 or ECAG_RS07830 or ECAG_RS13480 or ECAG_RS06295 or ECAG_RS02640 or ECAG_RS11215 or ECAG_RS00925 or ECAG_RS05805 or ECAG_RS01705 or ECAG_RS08295 or ECAG_RS01795 or ECAG_RS14425 or ECAG_RS12940) and (ECAG_RS11205 or ECAG_RS12935 or ECAG_RS00960)) or (ECAG_RS00965 or ECAG_RS11200 or ECAG_RS12930 or ECAG_RS11620 or ECAG_RS06300 or ECAG_RS06550)

23. L-cysteinylglycine transport via ABC system (CGLYabc)
   ATP [cytosol] + L-cysteinylglycine [extracellular space] + H2O [cytosol] => ADP [cytosol] + L-cysteinylglycine [cytosol] + H+ [cytosol] + phosphate [cytosol]
   Genes: (ECAG_RS07175 or ECAG_RS09695 or ECAG_RS02085) or (ECAG_RS09685 or ECAG_RS07165) or (ECAG_RS09690 or ECAG_RS07180) or (ECAG_RS02065 or ECAG_RS01310 or ECAG_RS01385 or ECAG_RS12050 or ECAG_RS09670 or ECAG_RS01010 or ECAG_RS07160 or ECAG_RS02685)

24. choline transport via ABC system (CHLabc)
   ATP [cytosol] + Choline [extracellular space] + H2O [cytosol] => ADP [cytosol] + Choline [cytosol] + H+ [cytosol] + phosphate [cytosol]
   Genes: ECAG_RS06350 and ECAG_RS06365 and ECAG_RS06360 and ECAG_RS06355

25. Choline ABC transport (CHOLabc)
   ATP [cytosol] + Choline sulfate [extracellular space] + H2O [cytosol] => ADP [cytosol] + Choline sulfate [cytosol] + H+ [cytosol] + phosphate [cytosol]
   Genes: ECAG_RS06355 and ECAG_RS06365 and ECAG_RS06360 and ECAG_RS06350

26. citrate transport in via proton symport (CITt2)
   Citrate [extracellular space] + H+ [extracellular space] => Citrate [cytosol] + H+ [cytosol]
   Genes: WP_034869500.1

27. CO2 Transporter via Diffusion (CO2t)
   CO2 [extracellular space] <=> CO2 [cytosol]

28. cobalt transport in/out via permease (no H+) (COBALTt5)
   Co2+ [cytosol] <=> Co2+ [extracellular space]

29. L-carnitine transport via ABC system (CRNabc)
   ATP [cytosol] + L-Carnitine [extracellular space] + H2O [cytosol] => ADP [cytosol] + L-Carnitine [cytosol] + H+ [cytosol] + phosphate [cytosol]
   Genes: ECAG_RS06350 and ECAG_RS06360 and ECAG_RS06365 and ECAG_RS06355

30. chromate transport out via proton antiport (CRO4t3)
   chromate [cytosol] + H+ [extracellular space] <=> chromate [extracellular space] + H+ [cytosol]
   Genes: ECAG_RS00635

31. Crotono-betaine ABC transport (CTBTabc)
   ATP [cytosol] + crotonobetaine [extracellular space] + H2O [cytosol] => ADP [cytosol] + crotonobetaine [cytosol] + H+ [cytosol] + phosphate [cytosol]
   Genes: ECAG_RS11295 and ECAG_RS11295 and ECAG_RS11290

32. Gemcitabine (2,2-difluorodeoxycytidine) Purine nucleoside ABC transporter (DFDCYTDabc)
   ATP [cytosol] + Gemcitabine [extracellular space] + H2O [cytosol] => ADP [cytosol] + Gemcitabine [cytosol] + H+ [cytosol] + phosphate [cytosol]
   Genes: 565654.4.1510_25.peg or 565654.4.1511_24.peg or 565654.4.1512_23.peg or 565654.4.1513_22.peg

33. 2,2-Difluorodeoxyuridine export (DFDURIte)
   2,2-Difluorodeoxyuridine [cytosol] => 2,2-Difluorodeoxyuridine [extracellular space]
   Genes: 565654.4.1510_25.peg or 565654.4.1511_24.peg or 565654.4.1512_23.peg or 565654.4.1513_22.peg

34. ethanol reversible transport via proton symport (ETOHt2r)
   Ethanol [extracellular space] + H+ [extracellular space] <=> Ethanol [cytosol] + H+ [cytosol]

35. 5-fluorocytosine transport via Faciliated Diffusion (FCSNt)
   5-Fluorocytosine [extracellular space] <=> 5-Fluorocytosine [cytosol]

36. iron (II) transport via ABC system (FE2abc)
   ATP [cytosol] + Fe2+ [extracellular space] + H2O [cytosol] => ADP [cytosol] + Fe2+ [cytosol] + H+ [cytosol] + phosphate [cytosol]
   Genes: WP_005225184.1 or ECAG_RS00285

37. iron (III) transport via ABC system (FE3abc), EC 3.6.3.30
   ATP [cytosol] + Fe3+ [extracellular space] + H2O [cytosol] => ADP [cytosol] + Fe3+ [cytosol] + H+ [cytosol] + phosphate [cytosol]

38. Ferrichrome transport via ABC module (FECRMabc)
   ATP [cytosol] + Ferrichrome [extracellular space] + H2O [cytosol] => ADP [cytosol] + Ferrichrome [cytosol] + H+ [cytosol] + phosphate [cytosol]
   Genes: ECAG_RS05400 and ECAG_RS05385 and unknown gene

39. formate transport in via proton symport (FORt2r)
   Formate [extracellular space] + H+ [extracellular space] <=> Formate [cytosol] + H+ [cytosol]
   Genes: ECAG_RS07040

40. D-fructose transport via PEP:Pyr PTS (FRUpts)
   D-Fructose [extracellular space] + Phosphoenolpyruvate [cytosol] => D-Fructose 1-phosphate [cytosol] + Pyruvate [cytosol]
   Genes: unknown gene and ECAG_RS03665 and (ECAG_RS15470 or ECAG_RS00700 or ECAG_RS04105) and (ECAG_RS15465 or ECAG_RS04105 or ECAG_RS00700) and (ECAG_RS00700 or ECAG_RS04105)

41. Galactitol transport via PEP:Pyr PTS (GALTpts)
   galactitol [extracellular space] + Phosphoenolpyruvate [cytosol] => Galactitol 1-phosphate [cytosol] + Pyruvate [cytosol]
   Genes: (ECAG_RS09485 or ECAG_RS06620 or ECAG_RS12450) and unknown gene and ECAG_RS03665 and (ECAG_RS06625 or ECAG_RS12445 or ECAG_RS09495) and (ECAG_RS09490 or ECAG_RS12455 or ECAG_RS06615)

42. D-galactose transport via ABC system (GALabc), EC 3.6.3.17
   ATP [cytosol] + D-Galactose [extracellular space] + H2O [cytosol] => ADP [cytosol] + D-Galactose [cytosol] + H+ [cytosol] + phosphate [cytosol]

43. Galactose Transport (Uniport) (GALt1r)
   D-Galactose [extracellular space] <=> D-Galactose [cytosol]

44. D-glucosamine transport via PEP:Pyr PTS (GAMpts)
   D-Glucosamine [extracellular space] + Phosphoenolpyruvate [cytosol] => D-Glucosamine 6-phosphate [cytosol] + Pyruvate [cytosol]
   Genes: unknown gene and ECAG_RS03665

45. gbbtn[c] ABC transport (GBBTNabc)
   ATP [cytosol] + gamma-butyrobetaine [extracellular space] + H2O [cytosol] => ADP [cytosol] + gamma-butyrobetaine [cytosol] + H+ [cytosol] + phosphate [cytosol]
   Genes: ECAG_RS11290 and ECAG_RS11295 and ECAG_RS11295

46. D-gluconate transport via proton symport, reversible (GLCNt2r)
   D-gluconate [extracellular space] + H+ [extracellular space] <=> D-gluconate [cytosol] + H+ [cytosol]

47. D-glucose transport via ABC system (GLCabc), EC 3.6.3.17
   ATP [cytosol] + D-glucose [extracellular space] + H2O [cytosol] => ADP [cytosol] + D-glucose [cytosol] + H+ [cytosol] + phosphate [cytosol]
   Genes: (ECAG_RS01930 and ECAG_RS01920 and ECAG_RS01925) or ECAG_RS06545

48. D-glucose transport via PEP:Pyr PTS (GLCpts)
   D-glucose [extracellular space] + Phosphoenolpyruvate [cytosol] => D-Glucose 6-phosphate [cytosol] + Pyruvate [cytosol]
   Genes: (unknown gene and ECAG_RS03665 and unknown genes or ((ECAG_RS09365 or ECAG_RS13935) and (ECAG_RS09365 or ECAG_RS13935))

49. L-glutamine transport via ABC system (GLNabc), EC 3.6.3.21
   ATP [cytosol] + L-glutamine [extracellular space] + H2O [cytosol] => ADP [cytosol] + L-glutamine [cytosol] + H+ [cytosol] + phosphate [cytosol]
   Genes: 565654.4.252_26_26_25.peg or 565654.4.252_26_26_25.peg or 565654.4.493_26.peg

50. 4-aminobutyrate/glutamate antiport (GLUABUTt7)
   4-Aminobutanoate [cytosol] + L-glutamate [extracellular space] <=> 4-Aminobutanoate [extracellular space] + L-glutamate [cytosol]
   Genes: ECAG_RS15080

51. L-glutamate transport via proton symport, reversible (GLUt2r)
   L-glutamate [extracellular space] + H+ [extracellular space] <=> L-glutamate [cytosol] + H+ [cytosol]
   Genes: ECAG_RS01280

52. Glycyl-L-asparagine transport via ABC system (GLYASNabc)
   ATP [cytosol] + Glycyl-L-asparagine [extracellular space] + H2O [cytosol] => ADP [cytosol] + Glycyl-L-asparagine [cytosol] + H+ [cytosol] + phosphate [cytosol]
   Genes: (ECAG_RS02085 or ECAG_RS07175 or ECAG_RS09695) or (ECAG_RS09685 or ECAG_RS07165) or (ECAG_RS09690 or ECAG_RS07180) or (ECAG_RS01310 or ECAG_RS02065 or ECAG_RS09670 or ECAG_RS12050 or ECAG_RS01385 or ECAG_RS07160 or ECAG_RS01010 or ECAG_RS02685)

53. Glycyl-L-aspartate transport via ABC system (GLYASPabc)
   ATP [cytosol] + Glycyl-L-aspartate [extracellular space] + H2O [cytosol] => ADP [cytosol] + Glycyl-L-aspartate [cytosol] + H+ [cytosol] + phosphate [cytosol]
   Genes: (ECAG_RS02085 or ECAG_RS07175 or ECAG_RS09695) or (ECAG_RS09685 or ECAG_RS07165) or (ECAG_RS07180 or ECAG_RS09690) or (ECAG_RS02065 or ECAG_RS01310 or ECAG_RS09670 or ECAG_RS01385 or ECAG_RS12050 or ECAG_RS07160 or ECAG_RS01010 or ECAG_RS02685)

54. Glycine betaine transport via ABC system (GLYBabc)
   ATP [cytosol] + glycine betaine [extracellular space] + H2O [cytosol] => ADP [cytosol] + glycine betaine [cytosol] + H+ [cytosol] + phosphate [cytosol]
   Genes: (ECAG_RS11295 and ECAG_RS11290 and ECAG_RS11295) or ECAG_RS04335 or ECAG_RS04330 or ECAG_RS11290

55. sn-Glycerol 3-phosphate transport via ABC system (GLYC3Pabc), EC 3.6.3.20
   ATP [cytosol] + Glycerol 3-phosphate [extracellular space] + H2O [cytosol] => ADP [cytosol] + Glycerol 3-phosphate [cytosol] + H+ [cytosol] + phosphate [cytosol]
   Genes: ECAG_RS09755

56. Gly-Cys ABC transporter (GLYCYSabc)
   ATP [cytosol] + Gly-Cys [extracellular space] + H2O [cytosol] => ADP [cytosol] + Gly-Cys [cytosol] + H+ [cytosol] + phosphate [cytosol]
   Genes: (ECAG_RS07175 or ECAG_RS09695 or ECAG_RS02085) or (ECAG_RS09685 or ECAG_RS07165) or (ECAG_RS07180 or ECAG_RS09690) or (ECAG_RS01010 or ECAG_RS07160 or ECAG_RS02685 or ECAG_RS02065 or ECAG_RS01310 or ECAG_RS01385 or ECAG_RS12050 or ECAG_RS09670)

57. Glycerol Transport via Channel (GLYCt)
   Glycerol [cytosol] <=> Glycerol [extracellular space]
   Genes: ECAG_RS00255

58. Glycyl-L-glutamine transport via ABC system (GLYGLNabc)
   ATP [cytosol] + Glycyl-L-glutamine [extracellular space] + H2O [cytosol] => ADP [cytosol] + Glycyl-L-glutamine [cytosol] + H+ [cytosol] + phosphate [cytosol]
   Genes: (ECAG_RS02085 or ECAG_RS09695 or ECAG_RS07175) or (ECAG_RS09685 or ECAG_RS07165) or (ECAG_RS07180 or ECAG_RS09690) or (ECAG_RS09670 or ECAG_RS01385 or ECAG_RS12050 or ECAG_RS02065 or ECAG_RS01310 or ECAG_RS02685 or ECAG_RS01010 or ECAG_RS07160)

59. Glycyl-L-glutamate transport via ABC system (GLYGLUabc)
   ATP [cytosol] + Glycyl-L-glutamate [extracellular space] + H2O [cytosol] => ADP [cytosol] + Glycyl-L-glutamate [cytosol] + H+ [cytosol] + phosphate [cytosol]
   Genes: (ECAG_RS02085 or ECAG_RS09695 or ECAG_RS07175) or (ECAG_RS09685 or ECAG_RS07165) or (ECAG_RS09690 or ECAG_RS07180) or (ECAG_RS09670 or ECAG_RS01385 or ECAG_RS12050 or ECAG_RS02065 or ECAG_RS01310 or ECAG_RS02685 or ECAG_RS01010 or ECAG_RS07160)

60. Transport of Glycylleucine by the Apical Pept1 Amino Acid Transporters (GLYLEUPEPT1tc)
   Glycylleucine [extracellular space] + H+ [extracellular space] => Glycylleucine [cytosol] + H+ [cytosol]
   Genes: (ECAG_RS07175 or ECAG_RS09695 or ECAG_RS02085) or (ECAG_RS07165 or ECAG_RS09685) or (ECAG_RS09690 or ECAG_RS07180) or (ECAG_RS01010 or ECAG_RS07160 or ECAG_RS02685 or ECAG_RS02065 or ECAG_RS01310 or ECAG_RS01385 or ECAG_RS12050 or ECAG_RS09670)

61. Glycyl-L-methionine transport via ABC system (GLYMETabc)
   ATP [cytosol] + Glycyl-L-methionine [extracellular space] + H2O [cytosol] => ADP [cytosol] + Glycyl-L-methionine [cytosol] + H+ [cytosol] + phosphate [cytosol]
   Genes: (ECAG_RS02085 or ECAG_RS07175 or ECAG_RS09695) or (ECAG_RS07165 or ECAG_RS09685) or (ECAG_RS09690 or ECAG_RS07180) or (ECAG_RS01010 or ECAG_RS07160 or ECAG_RS02685 or ECAG_RS02065 or ECAG_RS01310 or ECAG_RS01385 or ECAG_RS12050 or ECAG_RS09670)

62. Glycyl-L-phenylalanine transport via ABC system (GLYPHEabc)
   ATP [cytosol] + Glycylphenylalanine [extracellular space] + H2O [cytosol] => ADP [cytosol] + Glycylphenylalanine [cytosol] + H+ [cytosol] + phosphate [cytosol]
   Genes: (ECAG_RS02085 or ECAG_RS07175 or ECAG_RS09695) or (ECAG_RS09685 or ECAG_RS07165) or (ECAG_RS07180 or ECAG_RS09690) or (ECAG_RS02065 or ECAG_RS01310 or ECAG_RS09670 or ECAG_RS01385 or ECAG_RS12050 or ECAG_RS01010 or ECAG_RS07160 or ECAG_RS02685)

63. Glycyl-L-proline transport via ABC system (GLYPROabc)
   ATP [cytosol] + Glycylproline [extracellular space] + H2O [cytosol] => ADP [cytosol] + Glycylproline [cytosol] + H+ [cytosol] + phosphate [cytosol]
   Genes: (ECAG_RS02085 or ECAG_RS09695 or ECAG_RS07175) or (ECAG_RS07165 or ECAG_RS09685) or (ECAG_RS09690 or ECAG_RS07180) or (ECAG_RS02685 or ECAG_RS07160 or ECAG_RS01010 or ECAG_RS12050 or ECAG_RS01385 or ECAG_RS09670 or ECAG_RS01310 or ECAG_RS02065)